Bile acid metabolism in Escherichia coli FDA505
Subsystem of AGORA2 Escherichia coli FDA505, a genome-scale metabolic model of Escherichia coli FDA505, version 2.01. It holds 6 reactions and 2 genes.

- Cholate + Nicotinamide adenine dinucleotide <-> 3alpha,12alpha-Dihydroxy-7-oxo-5beta-cholanate + proton + Nicotinamide adenine dinucleotide - reduced in the cytosol. 7-alpha-hydroxysteroid dehydrogenase, no gene assigned.
- Cholate [periplasm] + Nicotinamide adenine dinucleotide [cytosol] <-> 3alpha,12alpha-Dihydroxy-7-oxo-5beta-cholanate [periplasm] + proton [cytosol] + Nicotinamide adenine dinucleotide - reduced [cytosol]. 7-alpha hydroxysteroid dehydrogenase, NAD+ dependent, cholate specific, periplasmatic, no gene assigned.
- chenodeoxycholate [periplasm] + Nicotinamide adenine dinucleotide [cytosol] <-> 7-Dehydrochenodeoxycholate [periplasm] + proton [cytosol] + Nicotinamide adenine dinucleotide - reduced [cytosol]. 7-alpha hydroxysteroid dehydrogenase, NAD+ dependent, chenodeoxycholate specific, periplasmatic, no gene assigned.
- Glycodeoxycholic Acid + Water -> deoxycholic acid + Glycine + proton in the periplasm. Glycodeoxycholate hydrolysis by bile salt hydrolase (EC 3.5.1.24), periplasmatic, no gene assigned.
- 3alpha,7alpha,12alpha,24-Tetrahydroxy-5beta-cholestanoyl-CoA + Nicotinamide adenine dinucleotide <-> 3alpha,7alpha,12alpha-trihydroxy-24-oxo-5beta-cholestan-26-oyl-CoA(4-) + proton + Nicotinamide adenine dinucleotide - reduced in the cytosol. rxn03289, encoded by ECFDA505_RS02830 or ECFDA505_RS10600.
- Water + Taurodeoxycholic acid -> deoxycholic acid + Taurine in the periplasm. Taurodeoxycholate hydrolysis by bile salt hydrolase (EC 3.5.1.24), periplasmatic, no gene assigned.